AGORA2 Ureaplasma parvum serovar 1 str ATCC 27813: Transport, extracellular
Organism: Ureaplasma parvum serovar 1 str ATCC 27813
101 reactions and 15 genes.

- 2-Demethylmenaquinone 8 [extracellular space] + ATP [cytosol] + Water [cytosol] => 2-Demethylmenaquinone 8 [cytosol] + ADP [cytosol] + proton [cytosol] + hydrogenphosphate [cytosol]. 2-Demethylmenaquinone 8 uptake via ABC transporter, no gene assigned.
- 4-Aminobenzoate [extracellular space] + proton [extracellular space] => 4-Aminobenzoate [cytosol] + proton [cytosol]. 4-aminobenzoic acid transport via proton symport, no gene assigned.
- N-acetyl-D-glucosamine [extracellular space] + Phosphoenolpyruvate [cytosol] => N-acetyl-D-glucosamine 6-phosphate(2-) [cytosol] + Pyruvate [cytosol]. N-Acetyl-D-glucosamine transport via PEP:Pyr PTS (EC 2.7.1.69), encoded by unknown gene and g.1887.peg.71 and unknown genes.
- Acetate [extracellular space] <=> Acetate [cytosol]. acetate transporter, no gene assigned.
- L-alanyl-L-aspartate [extracellular space] + ATP [cytosol] + Water [cytosol] => ADP [cytosol] + L-alanyl-L-aspartate [cytosol] + proton [cytosol] + hydrogenphosphate [cytosol]. L-alanyl-L-aspartate transport via ABC system, encoded by g.1887.peg.219 or g.1887.peg.145.
- L-alanyl-L-glutamine [extracellular space] + ATP [cytosol] + Water [cytosol] => ADP [cytosol] + L-alanyl-L-glutamine [cytosol] + proton [cytosol] + hydrogenphosphate [cytosol]. L-alanyl-L-glutamine transport via ABC system, encoded by g.1887.peg.219 or g.1887.peg.145.
- L-alanyl-L-glutamate [extracellular space] + ATP [cytosol] + Water [cytosol] => ADP [cytosol] + L-alanyl-L-glutamate [cytosol] + proton [cytosol] + hydrogenphosphate [cytosol]. L-alanyl-L-glutamate transport via ABC system, encoded by g.1887.peg.219 or g.1887.peg.145.
- L-alanylglycine [extracellular space] + ATP [cytosol] + Water [cytosol] => ADP [cytosol] + L-alanylglycine [cytosol] + proton [cytosol] + hydrogenphosphate [cytosol]. L-alanylglycine transport via ABC system, encoded by g.1887.peg.219 or g.1887.peg.145.
- L-alanyl-L-histidine [extracellular space] + ATP [cytosol] + Water [cytosol] => ADP [cytosol] + L-alanyl-L-histidine [cytosol] + proton [cytosol] + hydrogenphosphate [cytosol]. L-alanyl-L-histidine transport via ABC system, encoded by g.1887.peg.219 or g.1887.peg.145.
- L-alanyl-L-leucine [extracellular space] + ATP [cytosol] + Water [cytosol] => ADP [cytosol] + L-alanyl-L-leucine [cytosol] + proton [cytosol] + hydrogenphosphate [cytosol]. L-alanyl-L-leucine transport via ABC system, encoded by g.1887.peg.219 or g.1887.peg.145.
- L-alanyl-L-threonine [extracellular space] + ATP [cytosol] + Water [cytosol] => ADP [cytosol] + L-alanyl-L-threonine [cytosol] + proton [cytosol] + hydrogenphosphate [cytosol]. L-alanyl-L-threonine transport via ABC system, encoded by g.1887.peg.219 or g.1887.peg.145.
- L-alanine [extracellular space] + proton [extracellular space] <=> L-alanine [cytosol] + proton [cytosol]. L-Alanine Reversible Transport via Proton Symport, no gene assigned.
- AMP [extracellular space] + proton [extracellular space] => AMP [cytosol] + proton [cytosol]. AMP transport in via proton symport, irreversible, no gene assigned.
- Arbutin [extracellular space] + Phosphoenolpyruvate [cytosol] => Arbutin 6-phosphate [cytosol] + Pyruvate [cytosol]. arbutin transport via PEP:Pyr PTS, encoded by unknown genes and g.1887.peg.71 and unknown gene.
- L-arginine [extracellular space] + proton [extracellular space] => L-arginine [cytosol] + proton [cytosol]. L arginine transport in via proton symport, no gene assigned.
- L-aspartate [extracellular space] + proton [extracellular space] <=> L-aspartate [cytosol] + proton [cytosol]. L-aspartate reversible transport via proton symport, no gene assigned.
- calcium(2+) [extracellular space] + proton [cytosol] => calcium(2+) [cytosol] + proton [extracellular space]. Calcium transport via proton antiport, irreversible, no gene assigned.
- ATP [cytosol] + Cadmium [cytosol] + Water [cytosol] => ADP [cytosol] + Cadmium [extracellular space] + proton [cytosol] + hydrogenphosphate [cytosol]. cadmium transport out via ABC system (EC 3.6.3.3, 3.6.3.46), encoded by g.1887.peg.17.
- ATP [cytosol] + L-cysteinylglycine [extracellular space] + Water [cytosol] => ADP [cytosol] + L-cysteinylglycine [cytosol] + proton [cytosol] + hydrogenphosphate [cytosol]. L-cysteinylglycine transport via ABC system, encoded by g.1887.peg.219 or g.1887.peg.145.
- CMP [extracellular space] + proton [extracellular space] <=> CMP [cytosol] + proton [cytosol]. CMP transport via proton symport, no gene assigned.
- Carbon dioxide [extracellular space] <=> Carbon dioxide [cytosol]. CO2 Transporter via Diffusion, no gene assigned.
- Coenzyme A [extracellular space] <=> Coenzyme A [cytosol]. CoA transporter, no gene assigned.
- Cytidine [extracellular space] + proton [extracellular space] => Cytidine [cytosol] + proton [cytosol]. cytidine transport in via proton symport, no gene assigned.
- ATP [cytosol] + Co2+ [extracellular space] + Water [cytosol] => ADP [cytosol] + Co2+ [cytosol] + proton [cytosol] + hydrogenphosphate [cytosol]. Cobalt transport via ABC system, no gene assigned.
- dATP [extracellular space] <=> dATP [cytosol]. Dinucleoside transport (dATP), no gene assigned.
- ATP [cytosol] + Gemcitabine [extracellular space] + Water [cytosol] => ADP [cytosol] + Gemcitabine [cytosol] + proton [cytosol] + hydrogenphosphate [cytosol]. Gemcitabine (2,2-difluorodeoxycytidine) Purine nucleoside ABC transporter, no gene assigned.
- 2,2-Difluorodeoxyuridine [cytosol] => 2,2-Difluorodeoxyuridine [extracellular space]. 2,2-Difluorodeoxyuridine export, no gene assigned.
- ATP [cytosol] + Fe2+ [extracellular space] + Water [cytosol] => ADP [cytosol] + Fe2+ [cytosol] + proton [cytosol] + hydrogenphosphate [cytosol]. iron (II) transport via ABC system, no gene assigned.
- ATP [cytosol] + Fe3+ [extracellular space] + Water [cytosol] => ADP [cytosol] + Fe3+ [cytosol] + proton [cytosol] + hydrogenphosphate [cytosol]. iron (III) transport via ABC system (EC 3.6.3.30), no gene assigned.
- ATP [cytosol] + Ferrichrome [extracellular space] + Water [cytosol] => ADP [cytosol] + Ferrichrome [cytosol] + proton [cytosol] + hydrogenphosphate [cytosol]. Ferrichrome transport via ABC module, encoded by unknown gene and (g.1887.peg.135 or g.1887.peg.404 or g.1887.peg.83) and unknown genes.
- ATP [cytosol] + 2 Citrate [extracellular space] + Fe3+ [extracellular space] + Water [cytosol] => ADP [cytosol] + 2 Citrate [cytosol] + Fe3+ [cytosol] + proton [cytosol] + hydrogenphosphate [cytosol]. iron (III) dicitrate transport via ABC system, encoded by g.1887.peg.173.
- D-Fructose [extracellular space] + Phosphoenolpyruvate [cytosol] => D-Fructose 1-phosphate [cytosol] + Pyruvate [cytosol]. D-fructose transport via PEP:Pyr PTS, encoded by unknown gene and g.1887.peg.71 and unknown genes.
- galactitol [extracellular space] + Phosphoenolpyruvate [cytosol] => Galactitol 1-phosphate [cytosol] + Pyruvate [cytosol]. Galactitol transport via PEP:Pyr PTS, encoded by unknown genes and g.1887.peg.71.
- D-Glucosamine [extracellular space] + Phosphoenolpyruvate [cytosol] => D-Glucosamine 6-phosphate [cytosol] + Pyruvate [cytosol]. D-glucosamine transport via PEP:Pyr PTS, encoded by g.1887.peg.71 and unknown gene.
- D-glucose [extracellular space] + Phosphoenolpyruvate [cytosol] => D-Glucose 6-phosphate [cytosol] + Pyruvate [cytosol]. D-glucose transport via PEP:Pyr PTS, encoded by unknown gene and g.1887.peg.71 and unknown genes.
- L-glutamine [extracellular space] + proton [extracellular space] <=> L-glutamine [cytosol] + proton [cytosol]. L-glutamine reversible transport via proton symport, no gene assigned.
- ATP [cytosol] + Glycyl-L-asparagine [extracellular space] + Water [cytosol] => ADP [cytosol] + Glycyl-L-asparagine [cytosol] + proton [cytosol] + hydrogenphosphate [cytosol]. Glycyl-L-asparagine transport via ABC system, encoded by g.1887.peg.219 or g.1887.peg.145.
- ATP [cytosol] + Glycyl-L-aspartate [extracellular space] + Water [cytosol] => ADP [cytosol] + Glycyl-L-aspartate [cytosol] + proton [cytosol] + hydrogenphosphate [cytosol]. Glycyl-L-aspartate transport via ABC system, encoded by g.1887.peg.219 or g.1887.peg.145.
- ATP [cytosol] + Gly-Cys [extracellular space] + Water [cytosol] => ADP [cytosol] + Gly-Cys [cytosol] + proton [cytosol] + hydrogenphosphate [cytosol]. Gly-Cys ABC transporter, encoded by g.1887.peg.219 or g.1887.peg.145.
- Glycerol [cytosol] <=> Glycerol [extracellular space]. Glycerol Transport via Channel, no gene assigned.
- ATP [cytosol] + Glycyl-L-glutamine [extracellular space] + Water [cytosol] => ADP [cytosol] + Glycyl-L-glutamine [cytosol] + proton [cytosol] + hydrogenphosphate [cytosol]. Glycyl-L-glutamine transport via ABC system, encoded by g.1887.peg.219 or g.1887.peg.145.
- ATP [cytosol] + Glycyl-L-glutamate [extracellular space] + Water [cytosol] => ADP [cytosol] + Glycyl-L-glutamate [cytosol] + proton [cytosol] + hydrogenphosphate [cytosol]. Glycyl-L-glutamate transport via ABC system, encoded by g.1887.peg.219 or g.1887.peg.145.
- Glycylleucine [extracellular space] + proton [extracellular space] => Glycylleucine [cytosol] + proton [cytosol]. Transport of Glycylleucine by the Apical Pept1 Amino Acid Transporters, encoded by g.1887.peg.219 or g.1887.peg.145.
- ATP [cytosol] + Glycyl-L-methionine [extracellular space] + Water [cytosol] => ADP [cytosol] + Glycyl-L-methionine [cytosol] + proton [cytosol] + hydrogenphosphate [cytosol]. Glycyl-L-methionine transport via ABC system, encoded by g.1887.peg.219 or g.1887.peg.145.
- ATP [cytosol] + Glycylphenylalanine [extracellular space] + Water [cytosol] => ADP [cytosol] + Glycylphenylalanine [cytosol] + proton [cytosol] + hydrogenphosphate [cytosol]. Glycyl-L-phenylalanine transport via ABC system, encoded by g.1887.peg.219 or g.1887.peg.145.
- ATP [cytosol] + Glycylproline [extracellular space] + Water [cytosol] => ADP [cytosol] + Glycylproline [cytosol] + proton [cytosol] + hydrogenphosphate [cytosol]. Glycyl-L-proline transport via ABC system, encoded by g.1887.peg.219 or g.1887.peg.145.
- ATP [cytosol] + Glycyl-L-tyrosine [extracellular space] + Water [cytosol] => ADP [cytosol] + Glycyl-L-tyrosine [cytosol] + proton [cytosol] + hydrogenphosphate [cytosol]. Glycyl-L-tyrosine transport via ABC system, encoded by g.1887.peg.219 or g.1887.peg.145.
- Guanosine [extracellular space] + proton [extracellular space] => Guanosine [cytosol] + proton [cytosol]. guanosine transport in via proton symport, no gene assigned.
- Oxidized glutathione [extracellular space] => Oxidized glutathione [cytosol]. oxidized glutathione irreversible uniport, no gene assigned.
- GTP [extracellular space] <=> GTP [cytosol]. Nucleoside transport (GTP), no gene assigned.
- Guanine [extracellular space] + proton [extracellular space] <=> Guanine [cytosol] + proton [cytosol]. guanine transport in via proton symport reversible, no gene assigned.
- Water [extracellular space] <=> Water [cytosol]. H2O Transport via Diffusion, no gene assigned.
- ATP [cytosol] + Water [cytosol] + Protoheme [extracellular space] => ADP [cytosol] + proton [cytosol] + Protoheme [cytosol] + hydrogenphosphate [cytosol]. Heme transport via ABC system (EC 3.6.3.41), no gene assigned.
- ATP [cytosol] + Water [cytosol] + Hg2+ [cytosol] => ADP [cytosol] + proton [cytosol] + Hg2+ [extracellular space] + hydrogenphosphate [cytosol]. Mercury (Hg+2) ABC transporter, encoded by g.1887.peg.17.
- proton [extracellular space] + L-histidine [extracellular space] <=> proton [cytosol] + L-histidine [cytosol]. L-histidine reversible transport via proton symport, no gene assigned.
- proton [extracellular space] + L-isoleucine [extracellular space] <=> proton [cytosol] + L-isoleucine [cytosol]. L-isoleucine reversible transport via proton symport, no gene assigned.
- proton [extracellular space] + L-leucine [extracellular space] <=> proton [cytosol] + L-leucine [cytosol]. L-leucine reversible transport via proton symport, no gene assigned.
- proton [extracellular space] + L-lysine [extracellular space] <=> proton [cytosol] + L-lysine [cytosol]. L-lysine reversible transport via proton symport, no gene assigned.
- Maltose [extracellular space] + Phosphoenolpyruvate [cytosol] => Maltose 6-phosphate [cytosol] + Pyruvate [cytosol]. maltose transport via PEP:Pyr PTS, encoded by g.1887.peg.71 and unknown genes.
- D-Mannose [extracellular space] + Phosphoenolpyruvate [cytosol] => D-Mannose 6-phosphate [cytosol] + Pyruvate [cytosol]. D-mannose transport via PEP:Pyr PTS, encoded by unknown genes and g.1887.peg.71 and unknown gene.
- ATP [cytosol] + Water [cytosol] + L-methionyl-L-alanine [extracellular space] => ADP [cytosol] + proton [cytosol] + L-methionyl-L-alanine [cytosol] + hydrogenphosphate [cytosol]. L-methionyl-L-alanine transport via ABC system, encoded by g.1887.peg.219 or g.1887.peg.145.
- proton [extracellular space] + L-methionine [extracellular space] <=> proton [cytosol] + L-methionine [cytosol]. L-methionine reversible transport via proton symport, no gene assigned.
- ATP [cytosol] + Water [cytosol] + magnesium [extracellular space] => ADP [cytosol] + proton [cytosol] + magnesium [cytosol] + hydrogenphosphate [cytosol]. magnesium transport via ABC system (EC 3.6.3.2), no gene assigned.
- D-Mannitol [extracellular space] + Phosphoenolpyruvate [cytosol] => D-Mannitol 1-phosphate [cytosol] + Pyruvate [cytosol]. mannitol transport via PEP:Pyr PTS, encoded by unknown genes and g.1887.peg.71.
- proton [extracellular space] + Mn2+ [extracellular space] => proton [cytosol] + Mn2+ [cytosol]. manganese transport in via proton symport, no gene assigned.
- Nicotinate [extracellular space] => Nicotinate [cytosol]. Uptake of Nicotinic Acid, no gene assigned.
- Ammonium [extracellular space] <=> Ammonium [cytosol]. Transport of Ammonium ion (EC 3.2.1.18), no gene assigned.
- O2 [extracellular space] <=> O2 [cytosol]. O2 Transport (Diffusion), no gene assigned.
- proton [extracellular space] + octadecanoate (n-C18:0) [extracellular space] => proton [cytosol] + octadecanoate (n-C18:0) [cytosol]. Octadecanoate transport via proton symport, no gene assigned.
- ATP [cytosol] + Water [cytosol] + Lead [cytosol] => ADP [cytosol] + proton [cytosol] + Lead [extracellular space] + hydrogenphosphate [cytosol]. Lead (Pb+2) ABC transporter, encoded by g.1887.peg.17.
- proton [extracellular space] + L-phenylalanine [extracellular space] <=> proton [cytosol] + L-phenylalanine [cytosol]. L-phenylalanine reversible transport via proton symport, no gene assigned.
- ATP [cytosol] + Water [cytosol] + hydrogenphosphate [extracellular space] => ADP [cytosol] + proton [cytosol] + 2 hydrogenphosphate [cytosol]. phosphate transport via ABC system (EC 3.6.3.27), encoded by unknown gene and g.1887.peg.252 and g.1887.peg.252 and g.1887.peg.268.
- ATP [cytosol] + Water [cytosol] + (R)-Pantothenate [extracellular space] => ADP [cytosol] + proton [cytosol] + hydrogenphosphate [cytosol] + (R)-Pantothenate [cytosol]. Pantothenate transport via ECF transporter, no gene assigned.
- proton [extracellular space] + L-proline [extracellular space] <=> proton [cytosol] + L-proline [cytosol]. L-Proline Reversible Transport via Proton Symport, no gene assigned.
- ATP [cytosol] + Water [cytosol] + Putrescine [extracellular space] => ADP [cytosol] + proton [cytosol] + hydrogenphosphate [cytosol] + Putrescine [cytosol]. Putrescine-ABC transport (EC 3.6.3.31), encoded by unknown gene and g.1887.peg.472 and g.1887.peg.262 and unknown genes and g.1887.peg.551.
- ATP [cytosol] + Water [cytosol] + Ubiquinone-8 [extracellular space] => ADP [cytosol] + proton [cytosol] + hydrogenphosphate [cytosol] + Ubiquinone-8 [cytosol]. Ubiquinone-8 uptake via ABC transporter, no gene assigned.
- proton [extracellular space] + Riboflavin [extracellular space] <=> proton [cytosol] + Riboflavin [cytosol]. riboflavin transport in via proton symport reversible, no gene assigned.
- Phosphoenolpyruvate [cytosol] + Salicin [extracellular space] => Pyruvate [cytosol] + Salicin 6-phosphate [cytosol]. salicin transport via PEP:Pyr PTS, encoded by unknown genes and g.1887.peg.71 and unknown genes.
- Phosphoenolpyruvate [cytosol] + D-glucitol [extracellular space] => Pyruvate [cytosol] + D-Sorbitol 6-phosphate [cytosol]. D sorbitol transport via PEPPyr PTS, encoded by unknown genes and g.1887.peg.71 and unknown genes.
- proton [extracellular space] + L-serine [extracellular space] <=> proton [cytosol] + L-serine [cytosol]. L-serine reversible transport via proton symport, no gene assigned.
- ATP [cytosol] + Water [cytosol] + Siroheme [extracellular space] => ADP [cytosol] + proton [cytosol] + hydrogenphosphate [cytosol] + Siroheme [cytosol]. Siroheme transport via ABC system, no gene assigned.
- proton [extracellular space] + sulfate [extracellular space] <=> proton [cytosol] + sulfate [cytosol]. sulfate transport in via proton symport, no gene assigned.
- ATP [cytosol] + Water [cytosol] + Spermidine [extracellular space] => ADP [cytosol] + proton [cytosol] + hydrogenphosphate [cytosol] + Spermidine [cytosol]. spermidine transport via ABC system (EC 3.6.3.31), encoded by unknown gene and g.1887.peg.472 and g.1887.peg.262 and unknown genes and g.1887.peg.551 and unknown gene.
- proton [extracellular space] + Succinate [extracellular space] <=> proton [cytosol] + Succinate [cytosol]. succinate transport via proton symport, no gene assigned.
- Phosphoenolpyruvate [cytosol] + Sucrose [extracellular space] => Pyruvate [cytosol] + Sucrose 6-phosphate [cytosol]. sucrose transport via PEP:Pyr PTS (EC 2.7.1.69), encoded by unknown gene and g.1887.peg.71 and unknown genes.
- proton [extracellular space] + Thymidine [extracellular space] <=> proton [cytosol] + Thymidine [cytosol]. Thymidine Transport in via Proton Symport Reversible, no gene assigned.
- proton [cytosol] + Thiamin [extracellular space] <=> proton [extracellular space] + Thiamin [cytosol]. Thiamine Transport in via Proton Antiport, no gene assigned.
- proton [extracellular space] + L-threonine [extracellular space] <=> proton [cytosol] + L-threonine [cytosol]. L-threonine reversible transport via proton symport, no gene assigned.
- Phosphoenolpyruvate [cytosol] + Trehalose [extracellular space] => Pyruvate [cytosol] + alpha,alpha-Trehalose 6-phosphate [cytosol]. trehalose transport via PEP:Pyr PTS (EC 2.7.1.69), encoded by g.1887.peg.71 and unknown genes.
- proton [extracellular space] + L-tryptophan [extracellular space] <=> proton [cytosol] + L-tryptophan [cytosol]. L-tryptophan reversible transport via proton symport, no gene assigned.
- proton [extracellular space] + L-tyrosine [extracellular space] <=> proton [cytosol] + L-tyrosine [cytosol]. L-tyrosine reversible transport via proton symport, no gene assigned.
- Urea [extracellular space] <=> Urea [cytosol]. Urea Transport via Facilitate Diffusion, no gene assigned.
- proton [extracellular space] + L-valine [extracellular space] <=> proton [cytosol] + L-valine [cytosol]. L-valine reversible transport via proton symport, no gene assigned.
- ATP [cytosol] + Water [cytosol] + Zinc [extracellular space] => ADP [cytosol] + proton [cytosol] + hydrogenphosphate [cytosol] + Zinc [cytosol]. zinc transport via ABC system (EC 3.6.3.5), no gene assigned.
- Chloride [extracellular space] <=> Chloride [cytosol]. Major Facilitator(MFS) TCDB:2.A.1.14.6, no gene assigned.
- ATP [cytosol] + Cu2+ [extracellular space] + Water [cytosol] => ADP [cytosol] + Cu2+ [cytosol] + proton [cytosol] + hydrogenphosphate [cytosol]. Copper transport via ABC system (EC 3.6.3.4), encoded by g.1887.peg.17.
- ATP [cytosol] + Cu2+ [cytosol] + Water [cytosol] => ADP [cytosol] + Cu2+ [extracellular space] + proton [cytosol] + hydrogenphosphate [cytosol]. Copper export via ATPase (EC 3.6.3, 3.6.3.4), encoded by g.1887.peg.17.
- ATP [cytosol] + Folate [cytosol] + Water [cytosol] => ADP [cytosol] + Folate [extracellular space] + proton [cytosol] + hydrogenphosphate [cytosol]. Folate Transport by ABCa11, encoded by 515608.4.180_25.peg or 515608.4.543_25.peg.
- Folate [extracellular space] + proton [extracellular space] <=> Folate [cytosol] + proton [cytosol]. Folate Transport via Proton Symport, no gene assigned.
- potassium [extracellular space] <=> potassium [cytosol]. potassium transport via uniport reversible (facilitated diffusion), no gene assigned.
- proton [extracellular space] + potassium [cytosol] => proton [cytosol] + potassium [extracellular space]. potassium proton antiporter irreversible, no gene assigned.

Genes: g.1887.peg.71, g.1887.peg.219, g.1887.peg.145, g.1887.peg.17, g.1887.peg.135, g.1887.peg.404, g.1887.peg.83, g.1887.peg.173, 515608.4.180_25.peg, 515608.4.543_25.peg, g.1887.peg.252, g.1887.peg.268, g.1887.peg.472, g.1887.peg.262, g.1887.peg.551